Phosphotransferase system (PTS) - Acinetobacter baumannii BJAB07104
KEGG pathway abj02060
Organism: Acinetobacter baumannii BJAB07104 (Prokaryotes > Bacteria > other Gammaproteobacteria > Acinetobacter)
Derived from the reference map by orthology, which does not show that the pathway is active here.
Class: Environmental Information Processing > Membrane transport

The phosphoenolpyruvate (PEP)-dependent phosphotransferase system (PTS) is a major mechanism used by bacteria for uptake of carbohydrates, particularly hexoses, hexitols, and disaccharides, where the source of energy is from PEP. The PTS consists of two general components, enzyme I (EI) and histidine phosphocarrier protein (HPr), and of membrane-bound sugar specific permeases (enzymes II). Each enzyme II (EII) complex consists of one or two hydrophobic integral membrane domains (domains C and D) and two hydrophilic domains (domains A and B). EII complexes may exist as distinct proteins or as a single multidomain protein. The PTS catalyzes the uptake of carbohydrates and their conversion into their respective phosphoesters during transport. There are four successive phosphoryl transfers in the PTS. Initial autophosphorylation of EI, using PEP as a substrate, is followed by transfer of the phosphoryl group from EI to HPr. EIIA catalyzes the self-phosphoryl transfer from HPr after which the phosphoryl group is transferred to histidine or cysteine residues of EIIB. The sugar is transported through the membrane-bound EIIC and is phosphorylated by the appropriate sugar-specific EIIB.

Interactions and regulation (reference wiring, genes placed by orthology)
* Key: -> activation, -| inhibition, => induced expression, =| repressed expression, --- binding, -+- dissociation, ..> indirect effect, -/- lost interaction, ... state change.
* BJAB07104_01680 [fruB] -> BJAB07104_01678 [fruA] (phosphorylation)
* BJAB07104_01679 [fruK] is linked to beta-D-Fructose 1,6-bisphosphate (relation type not given)
* BJAB07104_00464 [ptsP] -> BJAB07104_00638 [ptsO] (phosphorylation)

Genes
* BJAB07104_01680: Phosphoenolpyruvate-protein kinase (PTS system EI component in bacteria) [K23993; EC 2.7.3.9, 2.7.1.202]
* BJAB07104_01678: Phosphotransferase system, fructose-specific IIC component [K02770; EC 2.7.1.202]
* BJAB07104_01679: Fructose-1-phosphate kinase and related fructose-6-phosphate kinase (PfkB) [K00882; EC 2.7.1.56]
* BJAB07104_00464: Signal transduction protein containing GAF and PtsI domains [K08484; EC 2.7.3.9]
* BJAB07104_00638: Phosphotransferase system, HPr-related protein [K08485]
